AGORA2 Veillonella sp ACP1: Pyruvate metabolism
Organism: Veillonella sp ACP1
15 reactions and 15 genes.

1. alcohol dehydrogenase (glycerol) (ALCD19), EC 1.1.1.1
   D-Glyceraldehyde + H+ + NADH <=> Glycerol + NAD+  (cytosol)
   Genes: HMPREF1151_RS00850

2. Lactaldehyde Dehydrogenase (LCADi), EC 1.2.1.22
   H2O + (S)-lactaldehyde + NAD+ => 2 H+ + L-lactate + NADH  (cytosol)
   Genes: HMPREF1151_RS01120

3. L-Lactate dehydrogenase, irreversible (L_LACD)
   2 Ferricytochrome c + L-lactate => 2 Ferrocytochrome C + 2 H+ + Pyruvate  (cytosol)
   Genes: HMPREF1151_RS06400

4. D-Lactate Dehydrogenase (LDH_D), EC 1.1.1.28
   D-lactate + NAD+ <=> H+ + NADH + Pyruvate  (cytosol)

5. pyruvate formate lyase (PFL), EC 2.3.1.54
   CoA + Pyruvate => Acetyl-CoA + Formate  (cytosol)
   Genes: (HMPREF1151_RS08565 or HMPREF1151_RS08560) or HMPREF1151_RS08555

6. Acetyl-CoA:carbon-dioxide ligase (ADP-forming) (ACCOACL), EC 6.4.1.2
   Acetyl-CoA + Carboxybiotin-carboxyl-carrier protein => Holocarboxylase (biotin covalent bound to Lys residue of apoC) + Malonyl-CoA  (cytosol)
   Genes: HMPREF1151_RS07380 and HMPREF1151_RS07380

7. Pyruvate-flavodoxin oxidoreductase (EC 1.2.7.-) (POR4), EC 1.2.7.1
   Acetyl-CoA + CO2 + Reduced ferredoxin <=> CoA + Oxidized ferredoxin + H+ + Pyruvate  (cytosol)
   Genes: HMPREF1151_RS01160

8. pyruvate oxidase (POX), EC 1.2.2.2
   H2O + Pyruvate + Ubiquinone-8 => Acetate + CO2 + Ubiquinol-8  (cytosol)
   Genes: HMPREF1151_RS04315

9. acetate kinase (ACKr), EC 2.7.2.1
   Acetate + ATP <=> Acetyl phosphate + ADP  (cytosol)
   Genes: HMPREF1151_RS07445

10. phosphotransacetylase (PTAr), EC 2.3.1.8
   Acetyl-CoA + phosphate <=> Acetyl phosphate + CoA  (cytosol)
   Genes: HMPREF1151_RS00535

11. L-Lactate dehydrogenase (ubiquinone) (L_LACD2), EC 1.1.2.3
   L-lactate + Ubiquinone-8 => Pyruvate + Ubiquinol-8  (cytosol)
   Genes: HMPREF1151_RS06400

12. L-Lactate dehydrogenase (menaquinone) (L_LACD3), EC 1.1.2.3
   L-lactate + Menaquinone 8 => Menaquinol 8 + Pyruvate  (cytosol)
   Genes: HMPREF1151_RS06400

13. Malic Enzyme (NADP) (ME2), EC 1.1.1.40
   L-malate + NADP+ => CO2 + NADPH + Pyruvate  (cytosol)
   Genes: HMPREF1151_RS02795

14. Hydroxyacylglutathione Hydrolase (GLYOX), EC 3.1.2.6
   H2O + (R)-S-lactoylglutathionate(1-) => Reduced glutathione + H+ + D-lactate  (cytosol)
   Genes: HMPREF1151_RS04985 or HMPREF1151_RS01330

15. Lactoylglutathione Lyase (LGTHL), EC 4.4.1.5
   Reduced glutathione + methylglyoxal => (R)-S-lactoylglutathionate(1-)  (cytosol)
   Genes: HMPREF1151_RS01065